Methane metabolism in Phocaeicola sartorii
Subsystem of 671267.0 (lanl/friendlyNets), a genome-scale metabolic model of Phocaeicola sartorii. It holds 4 reactions and 5 genes.
The model file names no subsystems; reactions are grouped by the subsystem or pathway that their identifiers have in BiGG, VMH, KEGG or MetaCyc, so a group may be only a fragment of its pathway.

1. S-(hydroxymethyl)glutathione synthase, EC 4.4.1.22
   Formaldehyde + GSH <-> S-(Hydroxymethyl)glutathione  (cytosol)

2. ATP:D-fructose-6-phosphate 1-phosphotransferase, EC 2.7.1.11
   D-fructose-6-phosphate + ATP -> D-fructose-1,6-bisphosphate + ADP + H+  (cytosol)
   Genes: EOS16491.1 or EOS11720.1

3. D-Fructose-1,6-bisphosphate 1-phosphohydrolase, EC 3.1.3.11
   H2O + D-fructose-1,6-bisphosphate -> Phosphate + D-fructose-6-phosphate  (cytosol)
   Genes: EOS13832.1

4. D-fructose-1,6-bisphosphate D-glyceraldehyde-3-phosphate-lyase (glycerone-phosphate-forming), EC 4.1.2.13
   D-fructose-1,6-bisphosphate <-> Glycerone-phosphate + Glyceraldehyde3-phosphate  (cytosol)
   Genes: EOS09371.1 or EOS08759.1